Drug metabolism - other enzymes in Neisseria gonorrhoeae TCDC-NG08107
Subsystem of 940296.3 (emmamglass/PATHGENN), a genome-scale metabolic model of Neisseria gonorrhoeae TCDC-NG08107. It holds 5 reactions and 3 genes.
The model file names no subsystems; reactions are grouped by the subsystem or pathway that their identifiers have in BiGG, VMH, KEGG or MetaCyc, so a group may be only a fragment of its pathway.
Gene identifiers with a prefix, such as nla:NLA_2780, appear to be sequence matches in KEGG and can belong to other species.

- 6-Methylmercaptopurine + PRPP ⇌ 6-Methylthioinosine-5'-monophosphate + PPi + H+ in the cytosol. 6-Methylthiopurine 5'-Monophosphate Ribonucleotide:Diphosphate Phospho-D-Ribosyltransferase (EC 2.4.2.8), encoded by nla:NLA_2780.
- Mercaptopurine + PRPP ⇌ 6-Thioinosine 5'-monophosphate + PPi + H+ in the cytosol. 6-Thioinosine 5'-Monophosphate:Diphosphate Phospho-D-Ribosyltransferase (EC 2.4.2.8), encoded by nla:NLA_2780.
- H2O + NAD + 6-Thioinosine 5'-monophosphate ⇌ 6-Thioxanthine 5'-monophosphate + NADH + H+ in the cytosol. 6-thioinosine 5'-monophosphate:NAD+ oxidoreductase (EC 1.1.1.205), encoded by ngk:NGK_1012.
- 6-Thioxanthine 5'-monophosphate + H2O + ATP + L-Glutamine ⇌ 6-Thioguanosine monophosphate + PPi + AMP + L-Glutamate + 3 H+ in the cytosol. 6-Thioxanthine 5'-Monophosphate:L-Glutamine Amido-Ligase (Amp-Forming) (EC 6.3.5.2), encoded by ngk:NGK_2643.
- Thioguanine + PRPP ⇌ 6-Thioguanosine monophosphate + PPi + H+ in the cytosol. 6-Thioguanosine Monophosphate:Diphosphate Phospho-D-Ribosyltransferase (EC 2.4.2.8), encoded by nla:NLA_2780.

Genes: nla:NLA_2780, ngk:NGK_2643, ngk:NGK_1012